A KEGG organism pathway
Organism: Ralstonia solanacearum Po82 (Prokaryotes > Bacteria > Betaproteobacteria > Ralstonia)
Genes are placed on KEGG's reference pathway by orthology. The organism may not use every step.

## Reactions
  L-Glutamate => L-Glutamyl 5-phosphate. ATP + L-Glutamate <=> ADP + L-Glutamyl 5-phosphate (R00239, EC 2.7.2.11). Catalysed by glutamate 5-kinase: proB (RSPO_c00689).
  L-Glutamyl 5-phosphate => L-Glutamate 5-semialdehyde. L-Glutamate 5-semialdehyde + Orthophosphate + NADP+ <=> L-Glutamyl 5-phosphate + NADPH + H+ (R03313, EC 1.2.1.41). Catalysed by glutamate-5-semialdehyde dehydrogenase: proA (RSPO_c00759).

This pathway is Carbapenem biosynthesis - Ralstonia solanacearum Po82.
KEGG pathway rsn00332
Class: Metabolism > Biosynthesis of other secondary metabolites
